# Cardiolipin Biosynthesis CL(16:0/18:1(9Z)/18:2(9Z,12Z)/20:5(5Z,8Z,11Z,14Z,17Z)) (SMP0083661, PW084679)

Organism: Caenorhabditis elegans
Category: Metabolite Pathway / Metabolic

## Summary
Cardiolipin (CL) is an important component of the inner mitochondrial membrane where it constitutes about 20% of the total lipid composition. It is essential for the optimal function of numerous enzymes that are involved in mitochondrial energy metabolism (Wikipedia). Cardiolipin biosynthesis occurs mainly in the mitochondria, but there also exists an alternative synthesis route for CDP-diacylglycerol that takes place in the endoplasmic reticulum. This second route may supplement this pathway. All membrane-localized enzymes are coloured dark green in the image. First, dihydroxyacetone phosphate (or glycerone phosphate) from glycolysis is used by the cytosolic enzyme glycerol-3-phosphate dehydrogenase [NAD(+)] to synthesize sn-glycerol 3-phosphate. Second, the mitochondrial outer membrane enzyme glycerol-3-phosphate acyltransferase esterifies an acyl-group to the sn-1 position of sn-glycerol 3-phosphate to form 1-acyl-sn-glycerol 3-phosphate (lysophosphatidic acid or LPA). Third, the enzyme 1-acyl-sn-glycerol-3-phosphate acyltransferase converts LPA into phosphatidic acid (PA or 1,2-diacyl-sn-glycerol 3-phosphate) by esterifying an acyl-group to the sn-2 position of the glycerol backbone. PA is then transferred to the inner mitochondrial membrane to continue cardiolipin synthesis. Fourth, magnesium-dependent phosphatidate cytidylyltransferase catalyzes the conversion of PA into CDP-diacylglycerol. Fifth, CDP-diacylglycerol--glycerol-3-phosphate 3-phosphatidyltransferase synthesizes phosphatidylglycerophosphate (PGP). Sixth, phosphatidylglycerophosphatase and protein-tyrosine phosphatase dephosphorylates PGP to form phosphatidylglycerol (PG). Last, cardiolipin synthase catalyzes the synthesis of cardiolipin by transferring a phosphatidyl group from a second CDP-diacylglycerol to PG.

## Proteins
Probable glycerol-3-phosphate dehydrogenase 2 (gpdh-2, P34517); Probable cardiolipin synthase (CMP-forming) (crls-1, O01916); Uncharacterized protein (F13D11.3, Q19388); CDP-diacylglycerol--glycerol-3-phosphate 3-phosphatidyltransferase (pgs-1, Q9BL79); Phosphatidate cytidylyltransferase (cdgs-1, P53439); Putative 1-acyl-sn-glycerol-3-phosphate acyltransferase acl-1 (acl-1, Q93841); Probable glycerol-3-phosphate acyltransferase, mitochondrial (acl-6, Q22949)

## Metabolites
CDP-DG(16:0/18:1(9Z)); CDP-DG(18:2(9Z,12Z)/20:5(5Z,8Z,11Z,14Z,17Z)); CL(16:0/18:1(9Z)/18:2(9Z,12Z)/20:5(5Z,8Z,11Z,14Z,17Z)); Coenzyme A; Cytidine monophosphate; Cytidine triphosphate; Dihydroxyacetone phosphate; Glycerol 3-phosphate; Hydrogen Ion; LPA(16:0/0:0); NAD; NADH; Oleoyl-CoA; PA(16:0/18:1(9Z)); PG(16:0/18:1(9Z)); PGP(16:0/18:1(9Z)); Palmityl-CoA; Phosphate; Pyrophosphate; Water

## Steps
1. NADH + Dihydroxyacetone phosphate + Hydrogen Ion => NAD + Glycerol 3-phosphate; enzyme: Glycerol-3-phosphate dehydrogenase [NAD(+)], cytoplasmic (gpdh-2)
2. Palmityl-CoA + Glycerol 3-phosphate => Coenzyme A + LPA(16:0/0:0); enzyme: Probable glycerol-3-phosphate acyltransferase, mitochondrial (acl-6)
3. Oleoyl-CoA + LPA(16:0/0:0) => Coenzyme A + PA(16:0/18:1(9Z)); enzyme: Putative 1-acyl-sn-glycerol-3-phosphate acyltransferase acl-1 (acl-1)
4. Transport: PA(16:0/18:1(9Z)) [Mitochondrial Outer Membrane] => PA(16:0/18:1(9Z)) [Mitochondrial Inner Membrane]
5. PA(16:0/18:1(9Z)) + Cytidine triphosphate => CDP-DG(16:0/18:1(9Z)) + Pyrophosphate; enzyme: Phosphatidate cytidylyltransferase (cdgs-1); EC 2.7.7.41
6. CDP-DG(16:0/18:1(9Z)) + Glycerol 3-phosphate => Cytidine monophosphate + PGP(16:0/18:1(9Z)); enzyme: CDP-diacylglycerol--glycerol-3-phosphate 3-phosphatidyltransferase (pgs-1); EC 2.7.8.5
7. Water + PGP(16:0/18:1(9Z)) => PG(16:0/18:1(9Z)) + Phosphate; enzyme: Uncharacterized protein (F13D11.3)
8. PG(16:0/18:1(9Z)) + CDP-DG(18:2(9Z,12Z)/20:5(5Z,8Z,11Z,14Z,17Z)) => Cytidine monophosphate + CL(16:0/18:1(9Z)/18:2(9Z,12Z)/20:5(5Z,8Z,11Z,14Z,17Z)); enzyme: Probable cardiolipin synthase (CMP-forming) (crls-1)

## Linked pathways
Glycolysis via Dihydroxyacetone phosphate

## References
PMID 22409430, PMID 28978773, PMID 26121959, PMID 7906398, PMID 9851916, PMID 24449268